Sulfur metabolism in Mycolicibacterium mucogenicum DSM 44124
Subsystem of 1226753.6 (emmamglass/ProbioticsAndWomensHealth), a genome-scale metabolic model of Mycolicibacterium mucogenicum DSM 44124. It holds 11 reactions and 37 genes.
The model file names no subsystems; reactions are grouped by the subsystem or pathway that their identifiers have in BiGG, VMH, KEGG or MetaCyc, so a group may be only a fragment of its pathway.
The model names genes by KEGG entries, such as rle:pRL90242. These are probably homologs, not this organism's own genes.

reaction | equation | compartment | EC | gene rule | PMID
alkanesulfonate, reduced-FMN:oxygen oxidoreductase | Alkanesulfonate + O2 + FMNH2 ⇌ Sulfite + H2O + FMN + RCHO | cytosol | 1.14.14.5 | rle:pRL90242 or afs:AFR_32770 or miz:BAB75_20240 or pam:PANA_1376 or ret:RHE_PB00125 or msal:DSM43276_01933 or miu:ABE85_09660 or mmin:MMIN_33720 or ret:RHE_PB00119 or toq:HCG51_03990 or rhu:A3Q40_00609 or ava:Ava_0106 or bra:BRADO4512 or byi:BYI23_B002060 or pow:IJ21_38910 or toq:HCG51_03675 | -
thiosulfate:cyanide sulfurtranserase | HCN + H2S2O3 ⇌ Thiocyanate + H+ + Sulfite | cytosol | 2.8.1.1 | mvq:MYVA_1425 or mdx:BTO20_30525 or mll:B1R94_12310 or gob:Gobs_1776 or gln:F1C58_10375 or rop:ROP_30000 | -
Phosphoadenylyl-Sulfate Reductase (Thioredoxin) | 3-phosphoadenylylsulfate + trdrd ⇌ Adenosine 3-5-bisphosphate + H+ + Sulfite + trdox | cytosol | 1.8.4.8 | myv:G155_19285 | -
Sulfite Reductase (Ferredoxin) | 6 H+ + Sulfite + 6 Reducedferredoxin ⇌ 3 H2O + H2S + 6 Oxidizedferredoxin | cytosol | 1.8.7.1 | msa:Mycsm_04103 | -
hydrogen-sulfide:flavocytochrome c oxidoreductase | H2S + 2 Cytochrome c3+ ⇌ S + H+ + 2 Cytochrome c2+ | cytosol | 1.8.2.3 | ghl:GM160_00515 or afq:AFA_06230 or mno:Mnod_4566 | -
Sulfite oxidase | H2O + O2 + Sulfite → H2O2 + Sulfate + H+ | cytosol | 1.8.3.1 | kus:B9G99_07305 | -
thiosulfate:6-decylubiquinone oxidoreductase | Decylubiquinone + 2 H2S2O3 ⇌ Decylubiquinol + Tetrathionate | cytosol | 1.8.5.2 | plak:A1s21155_01840 or nfl:COO91_05349 or gom:D7316_04163 | -
3'-Phospho-5'-Adenylyl Sulfate 3'-Phosphohydrolase | H2O + 3-phosphoadenylylsulfate → Phosphate + APS | cytosol | 3.1.3.7 | mgro:FZ046_21875 or myv:G155_21510 or mmc:Mmcs_2084 | -
Amp,Sulfite:Acceptor Oxidoreductase (Adenosine-5'-Phosphosulfate-Forming) | APS + FADH2 → FAD + AMP + H+ + Sulfite | cytosol | 1.8.99.2 | dku:Desku_1950 or hals:D7D81_17750 | -
dimethyl sulfide,NADH:oxygen oxidoreductase | Methyl sulfide + NADH + O2 + H+ → MTTL + H2O + NAD + Formaldehyde | cytosol | 1.14.13.131 | ag:ADU77278 | -
L-Homocysteine Hydrogen-Sulfide-Lyase (Deaminating; 2-Oxobutanoate-Forming) | H2O + Homocysteine → NH3 + H+ + 2-Oxobutyrate + H2S | cytosol | 4.4.1.2 | - | -

Genes: rle:pRL90242, afs:AFR_32770, miz:BAB75_20240, pam:PANA_1376, ret:RHE_PB00125, msal:DSM43276_01933, miu:ABE85_09660, mmin:MMIN_33720, ret:RHE_PB00119, toq:HCG51_03990, rhu:A3Q40_00609, ava:Ava_0106, bra:BRADO4512, byi:BYI23_B002060, pow:IJ21_38910, toq:HCG51_03675, plak:A1s21155_01840, nfl:COO91_05349, gom:D7316_04163, dku:Desku_1950, hals:D7D81_17750, ghl:GM160_00515, afq:AFA_06230, mno:Mnod_4566, mgro:FZ046_21875, myv:G155_21510, mmc:Mmcs_2084, mvq:MYVA_1425, mdx:BTO20_30525, mll:B1R94_12310, gob:Gobs_1776, gln:F1C58_10375, rop:ROP_30000, myv:G155_19285, ag:ADU77278, msa:Mycsm_04103, kus:B9G99_07305